One subsystem of filtered-Reactions.tbl (DriesClose/Validation-PaRMMoSaHN), a genome-scale metabolic model of an organism or community that the file does not name: 19 reactions and 1 gene.

reaction | equation | compartment | EC | gene rule | PMID
Succinyl-CoA:acetyl-CoA C-acyltransferase | CoA + 3-Oxoadipyl-CoA => Acetyl-CoA + Succinyl-CoA | cytosol | 2.3.1.9, 2.3.1.16 | KDHFCO_04870 | -
acetyl-CoA:propanoyl-CoA 2-C-acetyltransferase | Acetyl-CoA + Propionyl-CoA <=> CoA + 2-Methylacetoacetyl-CoA | cytosol | 2.3.1.9, 2.3.1.16 | KDHFCO_04870 | -
butanoyl-CoA:acetyl-CoA C-butanoyltransferase | Acetyl-CoA + Butyryl-CoA <=> CoA + 3-Oxohexanoyl-CoA | cytosol | 2.3.1.9, 2.3.1.16 | KDHFCO_04870 | -
Octanoyl-CoA:acetyl-CoA C-acyltransferase | Acetyl-CoA + Octanoyl-CoA <=> CoA + 3-Oxodecanoyl-CoA | cytosol | 2.3.1.9, 2.3.1.16 | KDHFCO_04870 | -
myristoyl-CoA:acetylCoA C-myristoyltransferase | Acetyl-CoA + Myristoyl-CoA <=> CoA + 3-Oxopalmitoyl-CoA | cytosol | 2.3.1.9, 2.3.1.16 | KDHFCO_04870 | -
Decanoyl-CoA:acetyl-CoA C-acyltransferase | Acetyl-CoA + Decanoyl-CoA <=> CoA + 3-Oxododecanoyl-CoA | cytosol | 2.3.1.9, 2.3.1.16 | KDHFCO_04870 | -
Hexanoyl-CoA:acetyl-CoA C-acyltransferase | Acetyl-CoA + Hexanoyl-CoA <=> CoA + 3-Oxooctanoyl-CoA | cytosol | 2.3.1.9, 2.3.1.16 | KDHFCO_04870 | -
rxn03796 | CoA + Benzoyl acetyl-CoA <=> H+ + Acetyl-CoA + Benzoyl-CoA | cytosol | 2.3.1.9, 2.3.1.16 | KDHFCO_04870 | -
Acyl-CoA:acetyl-CoA C-acyltransferase | Acetyl-CoA + Acyl-CoA <=> CoA + 3-Oxoacyl-CoA | cytosol | 2.3.1.9, 2.3.1.16 | KDHFCO_04870 | -
Lauroyl-CoA:acetyl-CoA C-acyltransferase | Acetyl-CoA + Lauroyl-CoA <=> CoA + 3-Oxotetradecanoyl-CoA | cytosol | 2.3.1.9, 2.3.1.16 | KDHFCO_04870 | -
rxn07681 | Acetyl-CoA + OPC6-CoA <=> CoA + 3-Oxo-OPC8-CoA | cytosol | 2.3.1.9, 2.3.1.16 | KDHFCO_04870 | -
rxn07685 | Acetyl-CoA + OPC4-CoA <=> CoA + 3-Oxo-OPC6-CoA | cytosol | 2.3.1.9, 2.3.1.16 | KDHFCO_04870 | -
rxn07689 | Acetyl-CoA + (+)-7-Isojasmonic acid CoA <=> CoA + 3-Oxo-OPC4-CoA | cytosol | 2.3.1.9, 2.3.1.16 | KDHFCO_04870 | -
rxn07727 | Acetyl-CoA + (4Z,7Z,10Z,13Z,16Z,19Z)-Docosahexaenoyl-CoA <=> CoA + (6Z,9Z,12Z,15Z,18Z,21Z)-3-Oxotetracosahexa-6,9,12,15,18,21-enoyl-CoA | cytosol | 2.3.1.9, 2.3.1.16 | KDHFCO_04870 | -
rxn07743 | Acetyl-CoA + (4Z,7Z,10Z,13Z,16Z)-Docosapentaenoyl-CoA <=> CoA + (6Z,9Z,12Z,15Z,18Z)-3-Oxotetracosapenta-6,9,12,15,18-enoyl-CoA | cytosol | 2.3.1.9, 2.3.1.16 | KDHFCO_04870 | -
7-methyl-3-oxo-6-octenoyl-CoA:acetyl-CoA C-acyltransferase | CoA + 7-Methyl-3-oxo-6-octenoyl-CoA <=> Acetyl-CoA + 5-Methylhex-4-enoyl-CoA | cytosol | 2.3.1.9, 2.3.1.16 | KDHFCO_04870 | -
3-methylcrotonyl-CoA:acetyl-CoA C-acyltransferase | CoA + 5-Methyl-3-oxo-4-hexenoyl-CoA <=> H+ + Acetyl-CoA + Dimethylacryloyl-CoA | cytosol | 2.3.1.9, 2.3.1.16 | KDHFCO_04870 | -
acetyl-CoA C-acyltransferase, putative / 3-ketoacyl-CoA thiolase, putative | CoA + 3alpha,7alpha-Dihydroxy-5beta-24-oxocholestanoyl-CoA => Propionyl-CoA + Chenodeoxyglycocholoyl-CoA | cytosol | 2.3.1.9, 2.3.1.16 | KDHFCO_04870 | -
3-ketoacyl-CoA thiolase | CoA + 3-Oxostearoyl-CoA => H+ + Acetyl-CoA + Palmitoyl-CoA | cytosol | 2.3.1.9, 2.3.1.16 | KDHFCO_04870 | -

Subsystem: docosahexaenoate biosynthesis III (6-desaturase, mammals)